# Pantothenate and CoA biosynthesis - Francisella tularensis subsp. tularensis SCHU S4 NR-28534
KEGG pathway ftq00770
Organism: Francisella tularensis subsp. tularensis SCHU S4 NR-28534 (Prokaryotes > Bacteria > other Gammaproteobacteria > Francisella)
Projected from a reference pathway through KEGG orthologs, so not all of it need apply to this organism.
Class: Metabolism > Metabolism of cofactors and vitamins

## Coenzyme A biosynthesis, pantothenate => CoA (module M00120, complete in this genome)
(1) Pantothenate => D-4'-Phosphopantothenate. ATP + Pantothenate <=> ADP + D-4'-Phosphopantothenate (R03018, EC 2.7.1.33). Catalysed by type III pantothenate kinase: RO31_0126, RO31_1628.
(2) D-4'-Phosphopantothenate => (R)-4'-Phosphopantothenoyl-L-cysteine. CTP + D-4'-Phosphopantothenate + L-Cysteine <=> CMP + Diphosphate + (R)-4'-Phosphopantothenoyl-L-cysteine (R04231, EC 6.3.2.5). Catalysed by phosphopantothenoylcysteine decarboxylase / phosphopantothenate---cysteine ligase: coaBC (RO31_1334).
(3) (R)-4'-Phosphopantothenoyl-L-cysteine => Pantetheine 4'-phosphate. (R)-4'-Phosphopantothenoyl-L-cysteine <=> Pantetheine 4'-phosphate + CO2 (R03269, EC 4.1.1.36). Catalysed by phosphopantothenoylcysteine decarboxylase / phosphopantothenate---cysteine ligase: coaBC.
(4) Pantetheine 4'-phosphate <=> Dephospho-CoA. ATP + Pantetheine 4'-phosphate <=> Diphosphate + Dephospho-CoA (R03035, EC 2.7.7.3). Catalysed by pantetheine-phosphate adenylyltransferase: coaD (RO31_0665).
(5) Dephospho-CoA => CoA. ATP + Dephospho-CoA <=> ADP + CoA (R00130, EC 2.7.1.24). Catalysed by dephospho-CoA kinase: coaE (RO31_1745).

## Pantothenate biosynthesis, valine/L-aspartate => pantothenate (module M00119, partly present)
(1) L-Valine <=> 3-Methyl-2-oxobutanoic acid. L-Valine + 2-Oxoglutarate <=> 3-Methyl-2-oxobutanoic acid + L-Glutamate (R01214, EC 2.6.1.42). Catalysed by branched-chain amino acid aminotransferase: ilvE (RO31_0287).
(2) 3-Methyl-2-oxobutanoic acid => 2-Dehydropantoate. 5,10-Methylenetetrahydrofolate + 3-Methyl-2-oxobutanoic acid + H2O <=> Tetrahydrofolate + 2-Dehydropantoate (R01226, EC 2.1.2.11). Catalysed by 3-methyl-2-oxobutanoate hydroxymethyltransferase: panB (RO31_1625).
(3) 2-Dehydropantoate <=> (R)-Pantoate. (R)-Pantoate + NADP+ <=> 2-Dehydropantoate + NADPH + H+ (R02472, EC 1.1.1.169). Catalysed by 2-dehydropantoate 2-reductase: RO31_1624.
(4) New starting compound: L-Aspartate => beta-Alanine. L-Aspartate <=> beta-Alanine + CO2 (R00489, EC 4.1.1.11). Catalysed by aspartate 1-decarboxylase: panD (RO31_1627).
(5) (R)-Pantoate + beta-Alanine => Pantothenate. ATP + (R)-Pantoate + beta-Alanine <=> AMP + Diphosphate + Pantothenate (R02473, EC 6.3.2.1). Catalysed by pantoate--beta-alanine ligase: panC (RO31_1626).

## Further reactions
CoA + Apo-[acyl-carrier protein] => Acyl-carrier protein + Adenosine 3',5'-bisphosphate. CoA + Apo-[acyl-carrier protein] <=> Adenosine 3',5'-bisphosphate + Acyl-carrier protein (R01625, EC 2.7.8.-). Catalysed by 4'-phosphopantetheinyl transferase: RO31_2048.
Pyruvate => (S)-2-Acetolactate. (S)-2-Acetolactate + CO2 <=> 2 Pyruvate (R00226, EC 2.2.1.6). Catalysed by acetolactate synthase I/II/III large subunit: RO31_0731; acetolactate synthase I/III small subunit: RO31_0733.
(S)-2-Acetolactate => (R)-2,3-Dihydroxy-3-methylbutanoate. (R)-2,3-Dihydroxy-3-methylbutanoate + NADP+ <=> (S)-2-Acetolactate + NADPH + H+ (R04439, EC 1.1.1.86). Catalysed by ketol-acid reductoisomerase: RO31_0736.
(R)-2,3-Dihydroxy-3-methylbutanoate => 3-Methyl-2-oxobutanoic acid. (R)-2,3-Dihydroxy-3-methylbutanoate <=> 3-Methyl-2-oxobutanoic acid + H2O (R04441, EC 4.2.1.9). Catalysed by dihydroxy-acid dehydratase: ilvD (RO31_0730).
Pantetheine => Pantetheine 4'-phosphate. ATP + Pantetheine <=> ADP + Pantetheine 4'-phosphate (R02971, EC 2.7.1.33). Catalysed by type III pantothenate kinase: RO31_0126, RO31_1628.
N-((R)-Pantothenoyl)-L-cysteine => (R)-4'-Phosphopantothenoyl-L-cysteine. ATP + N-((R)-Pantothenoyl)-L-cysteine <=> ADP + (R)-4'-Phosphopantothenoyl-L-cysteine (R04391, EC 2.7.1.33). Catalysed by type III pantothenate kinase: RO31_0126, RO31_1628.

## Modules complete in this genome
Valine/isoleucine biosynthesis, pyruvate => valine / 2-oxobutanoate => isoleucine (M00019)
Coenzyme A biosynthesis, pantothenate => CoA (M00120)
